One subsystem of Bacillus_thermoamylovorans (opencobra/cobratoolbox), a genome-scale metabolic model of Caldibacillus thermoamylovorans: 8 reactions and 20 genes.

1. R R butanediol dehydrogenase, EC 1.1.1.4
   R R 2 3 Butanediol + Nicotinamide adenine dinucleotide ⇌ (R)-Acetoin + proton + Nicotinamide adenine dinucleotide - reduced  (cytosol)
   Genes: g.239847.CDS.3445

2. acetoin dehydrogenase, EC 1.1.1.303
   (R)-Acetoin + Nicotinamide adenine dinucleotide → Diacetyl + proton + Nicotinamide adenine dinucleotide - reduced  (cytosol)
   Genes: g.239847.CDS.3445

3. acetoin dehydrogenase complex
   (R)-Acetoin + Coenzyme A + Nicotinamide adenine dinucleotide ⇌ acetaldehyde + Acetyl-CoA + proton + Nicotinamide adenine dinucleotide - reduced  (cytosol)
   Genes: g.239847.CDS.3129 and g.239847.CDS.3252 and g.239847.CDS.3158 and g.239847.CDS.3675

4. Hydroxymethylglutaryl-CoA lyase, EC 4.1.3.4
   Hydroxymethylglutaryl-CoA → acetoacetate + Acetyl-CoA  (cytosol)
   Genes: g.239847.CDS.3035

5. malate decarboxylating oxidoreductase (decarboxylating), EC 1.1.1.83
   D-Malate + Nicotinamide adenine dinucleotide → carbon dioxide + Nicotinamide adenine dinucleotide - reduced + pyruvate  (cytosol)
   Genes: g.239847.CDS.2007 and g.239847.CDS.2007

6. acetoacetyl-CoA reductase reversible
   Acetoacetyl-CoA + proton + Nicotinamide adenine dinucleotide phosphate - reduced → (S)-3-hydroxybutanoyl-CoA(4-) + Nicotinamide adenine dinucleotide phosphate  (cytosol)
   Genes: (g.239847.CDS.3360 or g.239847.CDS.2040 or g.239847.CDS.242) or (g.239847.CDS.3360 or g.239847.CDS.2040 or g.239847.CDS.242)

7. acyl-CoA dehydrogenase (butanoyl-CoA), EC 1.3.1.44, 1.3.1.9, 1.3.99.2
   crotonoyl-CoA(4-) + proton + Nicotinamide adenine dinucleotide - reduced ⇌ Butanoyl-CoA + Nicotinamide adenine dinucleotide  (cytosol)
   Genes: g.239847.CDS.2009 or g.239847.CDS.2565 or g.239847.CDS.2369 or g.239847.CDS.2452 or g.239847.CDS.3437 or g.239847.CDS.914 or g.239847.CDS.3426 or g.239847.CDS.1405 or g.239847.CDS.3558

8. acyl-CoA dehydrogenase (butanoyl-CoA)
   Butanoyl-CoA + Flavin adenine dinucleotide oxidized → crotonoyl-CoA(4-) + Flavin adenine dinucleotide reduced  (cytosol)
   Genes: g.239847.CDS.3014

Subsystem: Butanoate metabolism